One subsystem of 263.91 (emmamglass/Bacterial_Pathogens_GENRE_Database), a genome-scale metabolic model of Francisella tularensis: 12 reactions and 10 genes.
The model file names no subsystems; reactions are grouped by the subsystem or pathway that their identifiers have in BiGG, VMH, KEGG or MetaCyc, so a group may be only a fragment of its pathway.
The model names genes by KEGG entries, such as ftl:FTL_0032. These are probably homologs, not this organism's own genes.

- Thiopurine + S-Adenosyl-L-methionine => Thiopurine S-methylether + S-Adenosyl-homocysteine + H+ in the cytosol. S-Adenosyl-L-methionine:thiopurine S-methyltransferase (EC 2.1.1.67), encoded by ftl:FTL_0032.
- 6-Thioguanosine monophosphate + S-Adenosyl-L-methionine <=> 6-Methylthioguanosine monophosphate + S-Adenosyl-homocysteine + H+ in the cytosol. S-Adenosyl-L-Methionine:6-Thioguanosine Monophosphate S-Methyltransferase (EC 2.1.1.67), encoded by ftl:FTL_0032.
- 6-Thioinosine 5'-monophosphate + S-Adenosyl-L-methionine <=> 6-Methylthioinosine-5'-monophosphate + S-Adenosyl-homocysteine + H+ in the cytosol. S-Adenosyl-L-Methionine:6-Thioinosine 5'-Monophosphate S-Methyltransferase (EC 2.1.1.67), encoded by ftl:FTL_0032.
- 6-Methylmercaptopurine + PRPP <=> 6-Methylthioinosine-5'-monophosphate + PPi + H+ in the cytosol. 6-Methylthiopurine 5'-Monophosphate Ribonucleotide:Diphosphate Phospho-D-Ribosyltransferase (EC 2.4.2.8), encoded by ftu:FTT_0205.
- Floxuridine + ATP <=> 5-Fluorodeoxyuridine monophosphate + ADP + H+ in the cytosol. ATP:5-fluorodeoxyuridine 5'-phosphotransferase (EC 2.7.1.21), encoded by ftl:FTL_0890.
- Mercaptopurine + PRPP <=> 6-Thioinosine 5'-monophosphate + PPi + H+ in the cytosol. 6-Thioinosine 5'-Monophosphate:Diphosphate Phospho-D-Ribosyltransferase (EC 2.4.2.8), encoded by ftu:FTT_0205.
- H2O + NAD + 6-Thioinosine 5'-monophosphate <=> 6-Thioxanthine 5'-monophosphate + NADH + H+ in the cytosol. 6-thioinosine 5'-monophosphate:NAD+ oxidoreductase (EC 1.1.1.205), encoded by ftl:FTL_1478.
- 6-Thioxanthine 5'-monophosphate + H2O + ATP + L-Glutamine <=> 6-Thioguanosine monophosphate + PPi + AMP + L-Glutamate + 3 H+ in the cytosol. 6-Thioxanthine 5'-Monophosphate:L-Glutamine Amido-Ligase (Amp-Forming) (EC 6.3.5.2), encoded by fth:FTH_1046 or ftu:FTT_0909.
- Thioguanine + PRPP <=> PPi + H+ + 6-Thioguanosine monophosphate in the cytosol. 6-Thioguanosine Monophosphate:Diphosphate Phospho-D-Ribosyltransferase (EC 2.4.2.8), encoded by ftu:FTT_0205.
- 5'-Deoxy-5-fluorocytidine + H2O + H+ <=> Doxifluridine + NH3 in the cytosol. 5'-deoxy-5-fluorocytidine aminohydrolase (EC 3.5.4.5), encoded by ftu:FTT_1327.
- 5-FU + Ribose 1-phosphate => 5-Fluorouridine + Phosphate in the cytosol. 5-fluorouridine:phosphate alpha-D-ribosyltransferase (EC 2.4.2.3), encoded by ftu:FTT_1326.
- 5-Fluorouridine + ATP <=> 5-Fluorouridine monophosphate + ADP + H+ in the cytosol. ATP:5-fluorouridine 5'-phosphotransferase (EC 2.7.1.48), encoded by dva:DAD186_15460 or ftu:FTT_0702.

Genes: ftl:FTL_0032, dva:DAD186_15460, ftu:FTT_0702, ftl:FTL_0890, fth:FTH_1046, ftu:FTT_0909, ftu:FTT_0205, ftl:FTL_1478, ftu:FTT_1327, ftu:FTT_1326

Subsystem: Drug metabolism - other enzymes